Fructose and mannose metabolism in Firmicutes bacterium CAG:65_45_313
Subsystem of 1897036.0 (lanl/friendlyNets), a genome-scale metabolic model of Firmicutes bacterium CAG:65_45_313. It holds 9 reactions and 7 genes.
The model file names no subsystems; reactions are grouped by the subsystem or pathway that their identifiers have in BiGG, VMH, KEGG or MetaCyc, so a group may be only a fragment of its pathway.

- GDP-mannose => GDP-4-dehydro-D-rhamnose + H2O in the cytosol. GDP-mannose 4,6-hydro-lyase (GDP-4-dehydro-6-deoxy-D-mannose-forming) (EC 4.2.1.47), encoded by OLA55675.1.
- GDP-L-fucose + NADP <=> NADPH + H+ + GDP-4-dehydro-D-rhamnose in the cytosol. GDP-L-fucose:NADP+ 4-oxidoreductase (3,5-epimerizing) (EC 1.1.1.271), encoded by OLA55676.1.
- ATP + D-fructose-1-phosphate => ADP + H+ + D-fructose-1,6-bisphosphate in the cytosol. ATP:D-fructose-1-phosphate 6-phosphotransferase (EC 2.7.1.56), encoded by OLA55375.1.
- L-Rhamnulose + ATP => L-Rhamnulose 1-phosphate + ADP + H+ in the cytosol. ATP:L-rhamnulose 1-phosphotransferase (EC 2.7.1.5), encoded by OLA49366.1.
- L-Rhamnulose 1-phosphate <=> Glycerone-phosphate + L-Lactaldehyde in the cytosol. L-Rhamnulose-1-phosphate lactaldehyde-lyase (EC 4.1.2.19), encoded by OLA49368.1.
- D-fructose-1-phosphate <=> D-Glyceraldehyde + Glycerone-phosphate in the cytosol. D-Fructose 1-phosphate D-glyceraldehyde-3-phosphate-lyase (EC 4.1.2.13), encoded by OLA53128.1.
- L-Fucose <=> L-Fuculose in the cytosol. L-fucose aldose-ketose-isomerase (EC 5.3.1.25, 5.3.1.3), encoded by OLA49378.1.
- ATP + D-Fructose => 6-O-phosphonato-beta-D-fructofuranose + ADP + H+ in the cytosol. ATP:D-fructose 6-phosphotransferase (EC 2.7.1.1, 2.7.1.4), no gene assigned.
- D-mannose-6-phosphate => 6-O-phosphonato-beta-D-fructofuranose in the cytosol. D-mannose-6-phosphate aldose-ketose-isomerase (EC 5.3.1.8), no gene assigned.